One subsystem of blankName (saracardoso/Metabolic_Models), a genome-scale metabolic model of Homo sapiens: 8 reactions and 40 genes.

- 2-acyl-1-alkyl-sn-glycero-3-phosphate + H2O → 1-alkyl-2-acylglycerol + Pi in the cytosol. MAR07598 (EC 3.1.3.4), encoded by PLPP1 or LPIN2 or PLPPR2 or PLPPR4 or PLPPR3 or LPIN3 or LPIN1 or PLPP2 or PLPP5 or PLPP3 or PLPP4. Closed in the default model.
- 1-alkyl-2-acylglycerol + CDP-choline → 1-radyl-2-acyl-sn-glycero-3-phosphocholine + CMP + H+ in the cytosol. MAR07600 (EC 2.7.8.2), encoded by CHPT1 or CEPT1. Closed in the default model.
- 1-radyl-2-acyl-sn-glycero-3-phosphocholine + H2O → 1-organyl-2-lyso-sn-glycero-3-phosphocholine + H+ + fatty acid pool in the cytosol. MAR07615 (EC 3.1.1.4), encoded by PLA2G10 or PLA2G3 or PLA2G4C or PLA2G4A or PLA2G2D or PLA2G12A or PLA2G5 or PLA2G12B or PLA2G2F or PLA2G4D or PLB1 or PLA2G4F or JMJD7-PLA2G4B or PLA2G1B or PLAAT3 or PLA2G6 or PLA2G2C or PLA2G4E or PLA2G2A or PLA2G2E or PLA2G4B. Closed in the default model.
- 1-organyl-2-lyso-sn-glycero-3-phosphocholine + acyl-CoA pool → 1-radyl-2-acyl-sn-glycero-3-phosphocholine + CoA in the cytosol. MAR07614 (EC 2.3.1.23), encoded by LPCAT2 or LPCAT3 or LPCAT1 or LPCAT4. Closed in the default model.
- 1-alkyl-2-acetyl-sn-glycerol + CDP-choline ⇌ 2-acetyl-1-alkyl-sn-glycero-3-phosphocholine + CMP + H+ in the cytosol. MAR07610 (EC 2.7.8.2), encoded by CHPT1 or CEPT1.
- 2 H+ + 2 NADPH + acyl-CoA pool → CoA + 2 NADP+ + Hydroxy Alkyl Chain in the peroxisome. fatty acyl-CoA reduction, encoded by FAR2 or FAR1.
- 1-(1-alkenyl)-sn-glycero-3-phosphoethanolamine + acyl-CoA pool → CoA + O-1-alk-1-enyl-2-acyl-sn-glycero-3-phosphoethanolamine in the cytosol. MAR07602 (EC 2.3.1.23), encoded by LPCAT2 or LPCAT3 or LPCAT1 or LPCAT4. Closed in the default model.
- H2O + O-1-alk-1-enyl-2-acyl-sn-glycero-3-phosphoethanolamine → 1-(1-alkenyl)-sn-glycero-3-phosphoethanolamine + H+ + fatty acid pool in the cytosol. MAR07603 (EC 3.1.1.4), encoded by PLA2G10 or PLA2G3 or PLA2G4C or PLA2G4A or PLA2G2D or PLA2G12A or PLA2G5 or PLA2G12B or PLA2G2F or PLA2G4D or PLB1 or PLA2G4F or JMJD7-PLA2G4B or PLA2G1B or PLAAT3 or PLA2G6 or PLA2G2C or PLA2G4E or PLA2G2A or PLA2G2E or PLA2G4B. Closed in the default model.

Genes: PLPP1, LPIN2, PLPPR2, PLPPR4, PLPPR3, LPIN3, LPIN1, PLPP2, PLPP5, PLPP3, PLPP4, CHPT1, CEPT1, LPCAT2, LPCAT3, LPCAT1, LPCAT4, PLA2G10, PLA2G3, PLA2G4C, PLA2G4A, PLA2G2D, PLA2G12A, PLA2G5, PLA2G12B, PLA2G2F, PLA2G4D, PLB1, PLA2G4F, JMJD7-PLA2G4B, PLA2G1B, PLAAT3, PLA2G6, PLA2G2C, PLA2G4E, PLA2G2A, PLA2G2E, PLA2G4B, FAR2, FAR1

Subsystem: Ether lipid metabolism